One subsystem of carveme_model (zimmmermann-kogadeeva-group/GEMsembler), a genome-scale metabolic model of an organism or community that the file does not name: 3 reactions.
The model file names no subsystems; reactions are grouped by the subsystem or pathway that their identifiers have in BiGG, VMH, KEGG or MetaCyc, so a group may be only a fragment of its pathway.

- FAD + Tetradecenoyl-CoA (n-C14:1CoA) ⇌ FADH2 + Trans cis tetradeca 2 7 dienoyl CoA + H+ in the cytosol. Acyl CoA dehydrogenase  cis tetradec 7 enoyl CoA, no gene assigned.
- ATP + 8 CoA + 6 FAD + 7 H2O + Hexadecenoate (n-C16:1) + 7 NAD+ → 8 Acetyl-CoA + AMP + 6 FADH2 + 7 H+ + 7 NADH + Diphosphate in the cytosol. FAO11, no gene assigned. MetaNetX MNXR99247.
- H2O + Phosphatidyl 1D myo inositol → 1,2-Diacyl-sn-glycerol (dihexadecanoyl, n-C16:0) + H+ + 1D-myo-Inositol 1-phosphate in the cytosol. PLCD, no gene assigned. MetaNetX MNXR102900.

Subsystem: Fatty Acid Metabolism